Histidine metabolism in Salmonella enterica subsp enterica serovar Montevideo str SARB30
Subsystem of AGORA2 Salmonella enterica subsp enterica serovar Montevideo str SARB30, a genome-scale metabolic model of Salmonella enterica subsp enterica serovar Montevideo str SARB30, version 2.01. It holds 19 reactions and 26 genes.

reaction | equation | compartment | EC | gene rule | PMID
ATP phosphoribosyltransferase | ATP + 5-Phospho-alpha-D-ribose 1-diphosphate => Diphosphate + 1-(5-Phosphoribosyl)-ATP | cytosol | 2.4.2.17 | 749947.3.1250_1.peg | -
phosphoribosyl-ATP pyrophosphatase | H2O + 1-(5-Phosphoribosyl)-ATP => H+ + Diphosphate + 1-(5-Phosphoribosyl)-AMP | cytosol | 3.6.1.31 | 749947.3.1243_5_4.peg | -
phosphoribosyl-AMP cyclohydrolase | H2O + 1-(5-Phosphoribosyl)-AMP => 1-(5-Phosphoribosyl)-5-[(5-phosphoribosylamino)methylideneamino]imidazole-4-carboxamide | cytosol | 3.5.4.19 | 749947.3.1243_5_4.peg | -
1-(5-phosphoribosyl)-5-[(5-phosphoribosylamino)methylideneamino)imidazole-4-carboxamide isomerase | 1-(5-Phosphoribosyl)-5-[(5-phosphoribosylamino)methylideneamino]imidazole-4-carboxamide <=> 5-[(5-phospho-1-deoxyribulos-1-ylamino)methylideneamino]-1-(5-phosphoribosyl)imidazole-4-carboxamide | cytosol | 5.3.1.16 | 749947.3.1245_6.peg | -
Imidazole-glycerol-3-phosphate synthase | L-glutamine + 5-[(5-phospho-1-deoxyribulos-1-ylamino)methylideneamino]-1-(5-phosphoribosyl)imidazole-4-carboxamide => 5-Amino-1-(5-Phospho-D-ribosyl)imidazole-4-carboxamide + D-erythro-1-(Imidazol-4-yl)glycerol 3-phosphate + L-glutamate + H+ | cytosol | 2.4.2.- | 749947.3.1246_7.peg | -
imidazoleglycerol-phosphate dehydratase | D-erythro-1-(Imidazol-4-yl)glycerol 3-phosphate => H2O + 3-(Imidazol-4-yl)-2-oxopropyl phosphate | cytosol | 4.2.1.19 | 749947.3.1247_11_8.peg | -
Histidinol-phosphate aminotransferase (EC 2.6.1.9) | 2-Oxoglutarate + L-Histidinol phosphate <=> L-glutamate + 3-(Imidazol-4-yl)-2-oxopropyl phosphate | cytosol | 2.6.1.9 | 749947.3.1248_9.peg | -
histidinol-phosphatase | H2O + L-Histidinol phosphate => L-Histidinol + phosphate | cytosol | 3.1.3.15 | 749947.3.1247_11_8.peg | -
histidinol dehydrogenase | H2O + L-Histidinol + 2 NAD+ => 3 H+ + L-histidine + 2 NADH | cytosol | 1.1.1.23 | 749947.3.1249_15.peg | -
Histidase | L-histidine => Ammonium + Urocanate | cytosol | 4.3.1.3 | SEEM030_RS39840 or WP_001092486.1 | -
Urocanase | H2O + Urocanate => 4-Imidazolone-5-propanoate | cytosol | 4.2.1.49 | SEEM030_RS39835 or WP_001115217.1 | -
Imidazolonepropionase | 4-Imidazolone-5-propanoate + H2O => N-Formimidoyl-L-glutamate + H+ | cytosol | 3.5.2.7 | SEEM030_RS39820 or WP_001249493.1 | -
formimidoylglutamase | N-Formimidoyl-L-glutamate + H2O + H+ => Formamide + L-glutamate | cytosol | 3.5.3.8 | SEEM030_RS39825 or SEEM030_RS44260 | -
Histidine Decarboxylase | H+ + L-histidine => CO2 + Histamine | cytosol | 4.1.1.22, 4.1.1.28 | SEEM030_RS39110 or WP_001005549.1 | -
L-histidinol:NAD+ oxidoreductase | L-Histidinol + NAD+ <=> H+ + L-Histidinal + NADH | cytosol | - | (SEEM030_RS30250 or WP_000009612.1) or (WP_000009612.1 or SEEM030_RS30250) | -
L-histidinal:NAD+ oxidoreductase | H2O + L-Histidinal + NAD+ => 2 H+ + L-histidine + NADH | cytosol | - | (SEEM030_RS30250 or WP_000009612.1) or (WP_000009612.1 or SEEM030_RS30250) | -
Imidazole Acetaldeyde Dehydrogenase | H2O + imidazole-4-acetaldehyde + NAD+ => 2 H+ + imidazol-4-ylacetate + NADH | cytosol | 1.2.1.3 | WP_000183988.1 or SEEM030_RS28670 or WP_000153505.1 or WP_001075649.1 or WP_001097675.1 | -
iad[c] amidohydrolase | H2O + Indole-3-acetamide => indole-3-acetate + Ammonium | cytosol | 3.5.1.4 | SEEM030_RS36495 | -
N-Formyl-L-aspartate amidohydrolase | H2O + N-Formyl-L-aspartate <=> L-aspartate + Formate | cytosol | - | SEEM030_RS34435 | -

Genes: 749947.3.1250_1.peg, SEEM030_RS39825, SEEM030_RS44260, SEEM030_RS39840, WP_001092486.1, SEEM030_RS39110, WP_001005549.1, 749947.3.1249_15.peg, SEEM030_RS30250, WP_000009612.1, 749947.3.1247_11_8.peg, 749947.3.1248_9.peg, 749947.3.1246_7.peg, WP_000183988.1, SEEM030_RS28670, WP_000153505.1, WP_001075649.1, WP_001097675.1, SEEM030_RS36495, SEEM030_RS39820, WP_001249493.1, SEEM030_RS34435, 749947.3.1243_5_4.peg, 749947.3.1245_6.peg, SEEM030_RS39835, WP_001115217.1